One subsystem of Path2Models BMID000000142736, a genome-scale metabolic model of Mycoplasma hyorhinis (strain MCLD): 1 reaction and 1 gene.
The model assigns no subsystems; reactions are grouped by the KEGG pathway of their KEGG reaction, so a group may be only a fragment of its pathway. Arrows are two-way because the pipeline did not curate directions.

1. sedoheptulose-7-phosphate:D-glyceraldehyde-3-phosphate glycolaldehydetransferase, EC 2.2.1.-, 2.2.1.1
   sedoheptulose 7-phosphate(2-) + 1-deoxy-1-imino-D-erythrose 4-phosphate <=> 3-amino-3-deoxy-D-fructose 6-phosphate + D-ribose 5-phosphate  (intracellular)
   Genes: SRH_00085

Subsystem: Biosynthesis of ansamycins